2702.466 (emmamglass/bacterialvaginosis_interactions), a genome-scale metabolic model of Gardnerella vaginalis: subsystems with one or two reactions
The model file names no subsystems; reactions are grouped by the subsystem or pathway that their identifiers have in BiGG, VMH, KEGG or MetaCyc, so a group may be only a fragment of its pathway.
The model names genes by KEGG entries, such as apv:Apar_0129. These are probably homologs, not this organism's own genes.

Biosynthesis of ansamycins
- ribose-5-phosphate + Aminofructose 6-phosphate <-> Iminoerythrose 4-phosphate + Sedoheptulose7-phosphate in the cytosol. 1-deoxy-1-imino-D-erythrose 4-phosphate synthase (EC 2.2.1.1), encoded by apv:Apar_0129.

Nitrogen metabolism
- N2 + 8 Reducedferredoxin + 16 H2O + 16 ATP <-> 8 Oxidizedferredoxin + H2 + 16 ADP + 16 Phosphate + 2 NH3 + 6 H+ in the cytosol. reduced ferredoxin:dinitrogen oxidoreductase (ATP-hydrolysing) (EC 1.18.6.1), encoded by ehl:EHLA_0587.
- Carbamate + ATP <-> ADP + Carbamoylphosphate in the cytosol. ATP:carbamate phosphotransferase (EC 2.7.2.2), encoded by gvh:HMPREF9231_0807 or haxi:HAALTHF_04080n or gvg:HMPREF0421_20758.

Chloroalkane and chloroalkene degradation
- Ethyne + H2O + ATP + H+ + Reducedferredoxin <-> Ethylene + ADP + Phosphate + Oxidizedferredoxin in the cytosol. Reduced Ferredoxin:Acetylene Oxidoreductase (Atp-Hydrolysing) (EC 1.18.6.1), encoded by ehl:EHLA_0587.
- cis-3-Chloro-2-propene-1-ol + NAD <-> cis-3-Chloroallyl aldehyde + NADH + H+ in the cytosol. cis-3-Chloro-2-propene-1-ol:NAD+ oxidoreductase (EC 1.1.1.1), encoded by gvg:HMPREF0421_20841 or gvh:HMPREF9231_0240.

N-Glycan biosynthesis
- GDP-mannose + Dolichyl phosphate + H+ <-> Dolichyl phosphate D-mannose + GDP in the cytosol. GDPmannose:dolichyl-phosphate O-beta-D-mannosyltransferase (EC 2.4.1.83), encoded by nph:NP_4658A.

Citrate cycle (TCA cycle)
- L-Malate <-> Fumarate + H2O in the cytosol. Fumarate Hydratase (EC 4.2.1.2), encoded by ccv:CCV52592_0433.
- Succinate + Q <-> QH2 + Fumarate in the cytosol. Complex_II (EC 1.3.5.1), encoded by gvh:HMPREF9231_0611 or gvg:HMPREF0421_20564.

D-Alanine metabolism
- L-Alanine <-> D-Alanine in the cytosol. ALAR (EC 5.1.1.1), encoded by rrs:RoseRS_2559 or gvg:HMPREF0421_20911.
- 2 D-Alanine + ATP -> ADP + Phosphate + H+ + Ala-Ala in the cytosol. ALAALAr (EC 6.3.2.4), encoded by gvh:HMPREF9231_1243.

Valine, leucine and isoleucine degradation
- Propionyl-CoA + H2CO3 + ATP -> D-methylmalonyl-CoA + ADP + Phosphate + H+ in the cytosol. Propionyl-Coa Carboxylase (EC 6.4.1.3), encoded by gvh:HMPREF9231_0304 or gvg:HMPREF0421_21230.

Aminoacyl-tRNA biosynthesis
- L-Glutamine + Glu-tRNA(Gln) + H2O + ATP <-> Gln-tRNA(Gln) + ADP + Phosphate + L-Glutamate + H+ in the cytosol. Glu-Trna(Gln):L-Glutamine Amido-Ligase(Adp-Forming) (EC 6.3.5.7), encoded by gva:HMPREF0424_0106 or gvg:HMPREF0421_20065 or nac:AQV86_03005 or gvg:HMPREF0421_20064.
- Asn-tRNA(Asn) + ADP + Phosphate + L-Glutamate + 2 H+ <-> Asp-tRNA(Asn) + H2O + ATP + L-Glutamine in the cytosol. Asp-tRNA(Asn):L-glutamine amido-ligase (ADP-forming) (EC 6.3.5.6), encoded by gva:HMPREF0424_0106 or gvg:HMPREF0421_20065 or nac:AQV86_03005 or gvg:HMPREF0421_20064.

molybdenum cofactor biosynthesis
- Molybdate + 5'-O-{[({[(5aR,8R,9aR)-2-amino-4-oxo-6-sulfanyl-7-sulfido-3,5,5a,8,9a,10-hexahydro-4H-pyrano[3,2-g]pteridin-8-yl]methoxy}phosphinato)oxy]phosphinato}adenosine + H+ <-> Mo-molybdopterin + H2O + AMP in the cytosol. Adenylyl-Molybdopterin:Molybdate Molybdate Transferase (Amp-Forming) (EC 2.10.1.1), encoded by iva:Isova_2221 or aai:AARI_04680.

Naphthalene degradation
- (2-Naphthyl)methanol + NAD <-> 2-Naphthaldehyde + NADH + H+ in the cytosol. Alcohol:Nad+ Oxidoreductase (EC 1.1.1.1), encoded by gvg:HMPREF0421_20841 or gvh:HMPREF9231_0240.
- 1-Naphthalenemethanol + NAD <-> 1-Naphthaldehyde + NADH + H+ in the cytosol. 1-Hydroxymethylnaphthalene:Nad+ Oxidoreductase (EC 1.1.1.1), encoded by gvg:HMPREF0421_20841 or gvh:HMPREF9231_0240.

Retinol metabolism
- Retinol + NAD <-> Retinal + NADH + H+ in the cytosol. Retinol Dehydrogenase (EC 1.1.1.1, 1.1.1.105), encoded by gvg:HMPREF0421_20841.

Pentose and glucuronate interconversions
- UTP + Glucose-1-phosphate <-> PPi + UDP-glucose in the cytosol. GALU (EC 2.7.7.9), encoded by gvh:HMPREF9231_0746.

Styrene degradation
- Acrylamide + H2O -> Acrylate + NH3 in the cytosol. Acrylamidase (EC 3.5.1.4), encoded by lagg:B0E33_10030.

Tryptophan metabolism
- Indole-3-acetamide + H2O -> Indoleacetate + NH3 in the cytosol. Indole Acetamide Hydrolase (EC 3.5.1.4), encoded by lagg:B0E33_10030.
- Serotonin + Acetyl-CoA -> N-Acetylserotonin + CoA + H+ in the cytosol. Acetyl-CoA:aralkylamine N-acetyltransferase (EC 2.3.1.87), encoded by sff:FOB90_08355.

superpathway of seleno-compound metabolism
- O-Acetyl-L-serine + Selenide <-> Selenocysteine + Acetate in the cytosol. O3-Acetyl-L-serine acetate-lyase (adding hydrogen sulfide) (EC 2.5.1.47), encoded by pfla:Pflav_073950.

Butirosin and neomycin biosynthesis
- NADPH + FMN + H+ <-> FMNH2 + NADP in the cytosol. FMN reductase (EC 1.5.1.-, 1.5.1.29, 1.5.1.38), encoded by gvh:HMPREF9231_0112.

cyanate degradation
- H+ + H2CO3 <-> H2O + CO2 in the cytosol. Carbonic acid hydro-lyase (EC 4.2.1.1), encoded by gvh:HMPREF9231_0030.

Butanoate metabolism
- 4-Oxobutanoate + NADH + H+ <-> 4-Hydroxybutanoate + NAD in the cytosol. 4-Hydroxybutanoate:NAD+ oxidoreductase (EC 1.1.1.61, 1.2.1.16), encoded by gvh:HMPREF9231_0570.
- Butanal + NAD + CoA <-> NADH + H+ + Butyryl-CoA in the cytosol. butanal dehydrogenase (EC 1.2.1.10, 1.2.1.57, 1.2.1.87), encoded by gvh:HMPREF9231_0240.

Synthesis and degradation of ketone bodies
- Acetoacetyl-CoA + H2O + Acetyl-CoA -> HMG-CoA + CoA + H+ in the cytosol. Hydroxymethylglutaryl Coa Synthase, Mitochondrial (EC 2.3.3.10, 4.1.3.5), encoded by gvh:HMPREF9231_0430.

Phenylpropanoid biosynthesis
- beta-D-Glucosyl-2-coumarinate + H2O <-> beta-D-Glucose + 2-Coumarinate in the cytosol. Beta-D-Glucosyl-2-Coumarinate Glucohydrolase (EC 3.2.1.21), encoded by now:GBF35_11770.

Fatty acid elongation
- Butyryl-CoA + Acetyl-CoA <-> 3-Oxohexanoyl-CoA + CoA in the cytosol. Acetyl-Coa C-Acyltransferase, Putative / 3-Ketoacyl-Coa Thiolase, Putative (EC 2.3.1.16, 2.3.1.9), encoded by gvh:HMPREF9231_0432.

Ascorbate and aldarate metabolism
- L-Ascorbate + Protein N-pros-phosphohistidine <-> L-Ascorbate 6-phosphate + Protein histidine in the cytosol. rxn07486 (EC 2.7.1.69), encoded by gvh:HMPREF9231_0676.

Thiamine metabolism
- Thiamin + ATP <-> TPP + AMP + H+ in the cytosol. Thiamine Pyrophosphokinase (EC 2.7.6.2), encoded by gvg:HMPREF0421_21167.

Limonene and pinene degradation
- (4S,7R)-4-Isopropenyl-7-methyl-2-oxo-oxepanone + H2O -> (3S)-6-Hydroxy-3-isopropenyl-heptanoate + H+ in the cytosol. 4-isopropenyl-7-methyloxepan-2-one lactonohydrolase (EC 3.1.1.83), encoded by lmoi:VV02_08280.

Caprolactam degradation
- 2-Oxepanone + H2O -> 6-Hydroxyhexanoate + H+ in the cytosol. epsilon-Caprolactone lactonohydrolase (EC 3.1.1.-, 3.1.1.17), encoded by lmoi:VV02_08280.

Chlorocyclohexane and chlorobenzene degradation
- Chloroacetic acid + H2O <-> Glycolate + H+ + Cl- in the cytosol. Chloroacetic acid halidohydrolase (EC 3.8.1.2, 3.8.1.3), encoded by gvg:HMPREF0421_20683.

Steroid hormone biosynthesis
- Estrone 3-sulfate + H2O -> Estrone + Sulfate + H+ in the cytosol. Estrone 3-sulfate sulfohydrolase (EC 3.1.6.1, 3.1.6.2), encoded by vir:X953_15095.

S-methyl-5'-thioadenosine degradation III
- H2O + H+ + 5-Methylthioadenosine <-> 5'-Deoxy-5'-methylthioinosine + NH3 in the cytosol. S-Methyl-5'-Thioadenosine Amidohydrolase (EC 3.5.4.31), encoded by tgg:A3K92_09005.

Glutathione metabolism
- R-S-Cysteinylglycine + H2O <-> R-S-Alanine + Glycine in the cytosol. Cytosol Aminopeptidase (EC 3.4.11.1, 3.4.11.2, 3.4.11.23), encoded by gvh:HMPREF9231_0348.
- Cys-Gly + H2O <-> Glycine + L-Cysteine in the cytosol. L-cysteinylglycine dipeptidase (EC 3.4.11.1, 3.4.11.2, 3.4.11.23), encoded by gvh:HMPREF9231_0348.

Sulfur metabolism
- Alkanesulfonate + O2 + FMNH2 <-> H2O + FMN + Sulfite + RCHO in the cytosol. alkanesulfonate, reduced-FMN:oxygen oxidoreductase (EC 1.14.14.5), encoded by pam:PANA_1376.

Histidine metabolism
- imidazole acetol-phosphate + L-Glutamate <-> L-histidinol-phosphate + 2-Oxoglutarate in the cytosol. 5-Amino-2-oxopentanoate:2-oxoglutarate aminotransferase (EC 2.6.1.9), encoded by gvh:HMPREF9231_0222.

Biotin metabolism
- BIOT + ATP -> Biotinyl-5-AMP + PPi in the cytosol. Biotin:CoA ligase (AMP-forming) (EC 6.2.1.11, 6.3.4.10, 6.3.4.11), encoded by dga:DEGR_01000 or gvh:HMPREF9231_1192.
- Apo-[carboxylase] + Biotinyl-5-AMP <-> AMP + 2 H+ + Holo-[carboxylase] in the cytosol. Biotinyl-5'-AMP:apo-[carboxylase] ligase (AMP-forming) (EC 6.3.4.10, 6.3.4.11, 6.3.4.15), encoded by dga:DEGR_01000 or gvh:HMPREF9231_1192.

Glycosphingolipid biosynthesis - ganglio series
- GM2 + H2O <-> N-Acetyl-beta-D-galactosamine + GM3 in the cytosol. N-Acetyl-D-galactosaminyl-(N-acetylneuraminyl)-D-galactosyl-D- glucosylceramide N-acetylhexosaminohydrolase (EC 3.2.1.52), encoded by gdj:Gdia_1396.

pyrimidine deoxyribonucleosides salvage
- Deoxycytidine + TTP <-> H+ + dCMP + dTDP in the cytosol. Ara-C Kinase (EC 2.7.1.74), no gene assigned.

nitrate reduction I (denitrification)
- Nitrite [extracellular] + Nitrate [extracellular] <-> Nitrite [cytosol] + Nitrate [cytosol]. Trans-Rxn0-239.Cp, no gene assigned.

Diterpenoid biosynthesis
- (4aS,6aS,8S,11aR,11bS)-4,4,11b-trimethyl-9-methylenetetradecahydro-8,11a-methanocyclohepta[a]naphthalene + 3 NADPH + 3 O2 + 2 H+ <-> 9beta-stemod-13(17)-en-19-oate + 4 H2O + 3 NADP in the cytosol. stemod-13(17)-ene,NADPH:oxygen 19-oxidoreductase (EC 1.14.13.144), no gene assigned.

lotaustralin biosynthesis
- (2S)-2-hydroxy-2-methylbutanenitrile + UDP-glucose <-> Lotaustralin + UDP in the cytosol. Amylomaltase (maltopentaose) (EC 1.11.1.13, 1.16.3.-, 2.4.1.25), no gene assigned.

suberin monomers biosynthesis
- Red-NADPH-Hemoprotein-Reductases + O2 + (E)-Cinnamate <-> 4-Coumarate + Flavin + H2O + H+ in the cytosol. rxn47970_c (EC 1.14.14.91), no gene assigned.

Toluene degradation
- p-Hydroxybenzaldehyde + H2O + NAD <-> 4-Hydroxybenzoate + NADH + 2 H+ in the cytosol. 4-hydroxybenzaldehyde:NAD+ oxidoreductase (EC 1.2.1.28, 1.2.1.64), no gene assigned.

archaetidylserine and archaetidylethanolamine biosynthesis
- 8 NAD(P)+ + (2S)-2,3-bis{[(3R,7R,11R)-3,7,11,15-tetramethylhexadecyl]oxy}propyl phosphate <-> 2,3-Bis-O-(geranylgeranyl)glycerol 1-phosphate + 8 NADH-P-OR-NOP + 8 H+ in the cytosol. rxn46348_c (EC 1.3.1.101), no gene assigned.
- 16 Oxidized-ferredoxins + (2S)-2,3-bis{[(3R,7R,11R)-3,7,11,15-tetramethylhexadecyl]oxy}propyl phosphate <-> 16 Reduced-ferredoxins + 16 H+ + 2,3-Bis-O-(geranylgeranyl)glycerol 1-phosphate in the cytosol. rxn45744_c, no gene assigned.

diterpene phytoalexins precursors biosynthesis
- 3 O2 + (4aS,6aS,8S,11aR,11bS)-4,4,11b-trimethyl-9-methylenetetradecahydro-8,11a-methanocyclohepta[a]naphthalene + 3 Red-NADPH-Hemoprotein-Reductases <-> 4 H2O + 4 H+ + 3 Flavin + 9beta-stemod-13(17)-en-19-oate in the cytosol. rxn41996_c (EC 1.14.14.111), no gene assigned.

rosmarinic acid biosynthesis I
- H+ + p-hydroxyphenylpyruvate + NADH-P-OR-NOP <-> (R)-3-(4-Hydroxyphenyl)lactate + NAD(P)+ in the cytosol. (R)-Aromatic Lactate Dehydrogenase (EC 1.1.1.222, 1.1.1.237), no gene assigned.

Carotenoid biosynthesis
- 3 FADH2 + 4,4'-Diaponeurosporene -> Dehydrosqualene + 3 FAD in the cytosol. 4,4'-Diapophytoene:Fad Oxidoreductase (EC 1.3.8.o), no gene assigned.
- Dehydrosqualene -> 4,4'-Diaponeurosporene + 6 H+ in the cytosol. 4,4'-Diapophytoene:Fad Oxidoreductase (EC 1.3.8.2), no gene assigned.

enterobacterial common antigen biosynthesis
- UDP-N-acetylglucosamine + Undecaprenylphosphate <-> Undecaprenyl diphospho N-acetyl-glucosamine + UMP in the cytosol. Udp-N-Acetyl-D-Glucosamine:Undecaprenyl-Phosphate N-Acetyl-D-Glucosamine Phosphotransferase (EC 2.7.8.33), no gene assigned.

Flavonoid biosynthesis
- 4-Coumaroyl-CoA + 2 H+ + 3 Malonyl-CoA -> Isosalipurpol + 4 CoA + 3 CO2 in the cytosol. Malonyl-CoA:4-Coumaroyl-CoA malonyltransferase(cyclizing) (EC 2.3.1.74), no gene assigned.

nitrate reduction V (assimilatory)
- 4 H+ + Nitrite + 3 NADH-P-OR-NOP <-> 2 H2O + NH3 + 3 NAD(P)+ in the cytosol. Nitrite reductase (NAD(P)H) (EC 1.7.1.4), no gene assigned.

Benzoate degradation
- Protocatechuate + H+ -> Catechol + CO2 in the cytosol. 3,4-Dihydroxybenzoate Carboxy-Lyase (Catechol-Forming) (EC 4.1.1.63), no gene assigned.

canavanine degradation
- Canavanine + H2O <-> Canaline + H+ + Urea in the cytosol. RXN-34 (EC 3.5.3.1), no gene assigned.
- NADPH + 2 H+ + Canaline -> NADP + NH3 + L-Homoserine in the cytosol. RXN-35 (EC 1.6.6.-), no gene assigned.

poly(ribitol phosphate) wall teichoic acid biosynthesis I (B. subtilis)
- Undecaprenyl diphospho N-acetyl-glucosamine + UDP-N-acetyl-D-mannosamine <-> N-Acetyl-beta-D-mannosaminyl-1,4-N-acetyl-D- glucosaminyldiphosphoundecaprenol + UDP in the cytosol. Udp-N-Acetyl-D-Mannosamine:N-Acetyl-Beta-D-Glucosaminyldiphosphoundecaprenol Beta-1,4-N-Acetylmannosaminyltransferase (EC 2.4.1.187), no gene assigned.

formaldehyde assimilation I (serine pathway)
- 2 H2O + Acetyl-CoA -> Glyoxalate + CoA + 5 H+ in the cytosol. RXN-2802, no gene assigned.

superpathway of ergosterol biosynthesis I
- 2 Farnesyldiphosphate + NADH-P-OR-NOP <-> Supraene + 2 PPi + H+ + NAD(P)+ in the cytosol. squalene synthase (EC 2.5.1.21), no gene assigned.

resveratrol degradation
- Resveratrol + O2 -> p-Hydroxybenzaldehyde + Protocatechualdehyde in the cytosol. RXN-11899 (EC 1.13.11.-), no gene assigned.

cellulose degradation I (cellulosome)
- 3 H2O + Cellotetraose <-> 4 D-Glucose in the cytosol. rxn46555_c, no gene assigned.

pyoverdine I biosynthesis
- L-2,4-Diaminobutyrate + 2 N5-formyl-N5-hydroxy-L-ornithine + 11 ATP + L-Glutamate + L-Lysine + L-Arginine + 2 L-Serine + L-Tyrosine + 2 L-Threonine <-> ferribactin + H2O + 11 PPi + 11 AMP + 22 H+ in the cytosol. rxn42091_c, no gene assigned.
- 2 N5-formyl-N5-hydroxy-L-ornithine + L-Glutamate + L-Lysine + L-Arginine + 2 L-Serine + L-Tyrosine + 2 L-Threonine + L-2,4-Diaminobutyrate <-> ferribactin + 12 H2O in the cytosol. RXN-11126, no gene assigned.

Stilbenoid, diarylheptanoid and gingerol biosynthesis
- 3 H+ + 3 Malonyl-CoA + 4-Coumaroyl-CoA -> Resveratrol + 4 CoA + 4 CO2 in the cytosol. Malonyl-CoA:4-coumaroyl-CoA malonyltransferase (cyclizing) (EC 2.3.1.95), no gene assigned.

nitrite-dependent anaerobic methane oxidation
- 2 NO <-> O2 + N2 in the cytosol. R09996, no gene assigned.

L-methionine biosynthesis IV (archaea)
- 3 H+ + H2S + L-Aspartate4-semialdehyde + 2 Reduced-ferredoxins <-> H2O + Homocysteine + 2 Oxidized-ferredoxins in the cytosol. rxn41427_c (EC 2.8.1.m), no gene assigned.

indole-3-acetate degradation
- O2 + 3 H+ + Anthranilate + NADH-P-OR-NOP <-> CO2 + NH3 + Catechol + NAD(P)+ in the cytosol. Anthranilate Hydroxylase (EC 1.14.12.1), no gene assigned.

superpathway of phospholipid biosynthesis I (bacteria)
- Glycerol-3-phosphate + strcoa <-> CoA + 1-octadecanoyl-sn-glycerol 3-phosphate in the cytosol. Acyl-Coa:Sn-Glycerol-3-Phosphate 1-O-Acyltransferase (EC 2.3.1.15), no gene assigned.

iron reduction and absorption
- 2 Fe2+ [extracellular] <-> 2 Fe2+ [cytosol]. RXN-9458.ce, no gene assigned.

hydrogen production I
- NAD + 2 H2 + 2 Oxidized-ferredoxins <-> NADH + 3 H+ + 2 Reduced-ferredoxins in the cytosol. bifurcating [FeFe] hydrogenase (EC 1.12.1.4), no gene assigned.